Pathway: Phenylalanine, tyrosine and tryptophan biosynthesis - Helicobacter pylori Puno120
KEGG pathway hep00400
Organism: Helicobacter pylori Puno120 (Prokaryotes > Bacteria > Campylobacterota > Helicobacter)
The steps and any description are KEGG's general ones. This genome's genes are matched to them by orthology.
Class: Metabolism > Amino acid metabolism

[Shikimate pathway, phosphoenolpyruvate + erythrose-4P => chorismate (module M00022, complete in this genome)]
Step 1: Phosphoenolpyruvate + D-Erythrose 4-phosphate => 2-Dehydro-3-deoxy-D-arabino-heptonate 7-phosphate. Phosphoenolpyruvate + D-Erythrose 4-phosphate + H2O <=> 2-Dehydro-3-deoxy-D-arabino-heptonate 7-phosphate + Orthophosphate (R01826, EC 2.5.1.54). Catalysed by 3-deoxy-7-phosphoheptulonate synthase: HPPN120_00690.
Step 2: 2-Dehydro-3-deoxy-D-arabino-heptonate 7-phosphate => 3-Dehydroquinate. 2-Dehydro-3-deoxy-D-arabino-heptonate 7-phosphate <=> 3-Dehydroquinate + Orthophosphate (R03083, EC 4.2.3.4). Catalysed by 3-dehydroquinate synthase: aroB (HPPN120_01430).
Step 3: 3-Dehydroquinate <=> 3-Dehydroshikimate. 3-Dehydroquinate <=> 3-Dehydroshikimate + H2O (R03084, EC 4.2.1.10). Catalysed by 3-dehydroquinate dehydratase II: HPPN120_02080.
Step 4: 3-Dehydroshikimate <=> Shikimate. Shikimate + NADP+ <=> 3-Dehydroshikimate + NADPH + H+ (R02413, EC 1.1.1.25). Catalysed by shikimate dehydrogenase: aroE (HPPN120_06140).
Step 5: Shikimate => Shikimate 3-phosphate. ATP + Shikimate <=> ADP + Shikimate 3-phosphate (R02412, EC 2.7.1.71). Catalysed by shikimate kinase: aroK (HPPN120_00810).
Step 6: Shikimate 3-phosphate <=> 5-O-(1-Carboxyvinyl)-3-phosphoshikimate. Phosphoenolpyruvate + Shikimate 3-phosphate <=> Orthophosphate + 5-O-(1-Carboxyvinyl)-3-phosphoshikimate (R03460, EC 2.5.1.19). Catalysed by 3-phosphoshikimate 1-carboxyvinyltransferase: HPPN120_05085.
Step 7: 5-O-(1-Carboxyvinyl)-3-phosphoshikimate => Chorismate. 5-O-(1-Carboxyvinyl)-3-phosphoshikimate <=> Chorismate + Orthophosphate (R01714, EC 4.2.3.5). Catalysed by chorismate synthase: HPPN120_03390.

[Tryptophan biosynthesis, chorismate => tryptophan (module M00023, complete in this genome)]
Step 1: Chorismate => Anthranilate. Chorismate + Ammonia <=> Anthranilate + Pyruvate + H2O (R00985, EC 4.1.3.27). Catalysed by anthranilate synthase component I: HPPN120_06305; anthranilate synthase component II: HPPN120_06300. Alternatively: Chorismate + L-Glutamine <=> Anthranilate + Pyruvate + L-Glutamate (R00986, EC 4.1.3.27). Catalysed by anthranilate synthase component I: HPPN120_06305; anthranilate synthase component II: HPPN120_06300.
Step 2: Anthranilate <=> N-(5-Phospho-D-ribosyl)anthranilate. N-(5-Phospho-D-ribosyl)anthranilate + Diphosphate <=> Anthranilate + 5-Phospho-alpha-D-ribose 1-diphosphate (R01073, EC 2.4.2.18). Catalysed by anthranilate phosphoribosyltransferase: trpD (HPPN120_06295).
Step 3: N-(5-Phospho-D-ribosyl)anthranilate <=> 1-(2-Carboxyphenylamino)-1-deoxy-D-ribulose 5-phosphate (R03509, EC 5.3.1.24). Catalysed by indole-3-glycerol phosphate synthase / phosphoribosylanthranilate isomerase: HPPN120_06290.
Step 4: 1-(2-Carboxyphenylamino)-1-deoxy-D-ribulose 5-phosphate <=> Indoleglycerol phosphate. 1-(2-Carboxyphenylamino)-1-deoxy-D-ribulose 5-phosphate <=> Indoleglycerol phosphate + CO2 + H2O (R03508, EC 4.1.1.48). Catalysed by indole-3-glycerol phosphate synthase: HPPN120_01395; indole-3-glycerol phosphate synthase / phosphoribosylanthranilate isomerase: HPPN120_06290.
Step 5: Indoleglycerol phosphate <=> L-Tryptophan. L-Serine + Indoleglycerol phosphate <=> L-Tryptophan + D-Glyceraldehyde 3-phosphate + H2O (R02722, EC 4.2.1.20). Catalysed by tryptophan synthase alpha chain: trpA (HPPN120_06280); tryptophan synthase beta chain: HPPN120_06285.

[Tyrosine biosynthesis, chorismate => HPP => tyrosine (module M00025, partly present)]
Step 1: Chorismate <=> Prephenate (R01715, EC 5.4.99.5). Catalysed by chorismate mutase: HPPN120_01480.
Step 2: Prephenate <=> 3-(4-Hydroxyphenyl)pyruvate. Prephenate + NAD+ <=> 3-(4-Hydroxyphenyl)pyruvate + CO2 + NADH + H+ (R01728, EC 1.3.1.12). Catalysed by prephenate dehydrogenase: HPPN120_06805.
Step 3: 3-(4-Hydroxyphenyl)pyruvate <=> L-Tyrosine. L-Tyrosine + 2-Oxoglutarate <=> 3-(4-Hydroxyphenyl)pyruvate + L-Glutamate (R00734, EC 2.6.1.1). Catalysed by aspartate aminotransferase: HPPN120_03350.

[Further reactions]
- Phenylpyruvate <=> L-Phenylalanine. L-Phenylalanine + 2-Oxoglutarate <=> Phenylpyruvate + L-Glutamate (R00694, EC 2.6.1.1). Catalysed by aspartate aminotransferase: HPPN120_03350.
- Indoleglycerol phosphate <=> Indole. Indoleglycerol phosphate <=> Indole + D-Glyceraldehyde 3-phosphate (R02340, EC 4.2.1.20). Catalysed by tryptophan synthase alpha chain: trpA; tryptophan synthase beta chain: HPPN120_06285.
- Indole => L-Tryptophan. L-Serine + Indole <=> L-Tryptophan + H2O (R00674, EC 4.2.1.20). Catalysed by tryptophan synthase alpha chain: trpA; tryptophan synthase beta chain: HPPN120_06285.

[Modules complete in this genome]
- Shikimate pathway, phosphoenolpyruvate + erythrose-4P => chorismate (M00022)
- Tryptophan biosynthesis, chorismate => tryptophan (M00023)
